One subsystem of AGORA2 Streptococcus pneumoniae GA49194, a genome-scale metabolic model of Streptococcus pneumoniae GA49194, version 2.01: 8 reactions and 10 genes.

- chorismate + L-glutamine -> anthranilate + L-glutamate + H+ + Pyruvate in the cytosol. anthranilate synthase (EC 4.1.3.27), encoded by 760852.3.1727_1.peg.
- anthranilate + 5-Phospho-alpha-D-ribose 1-diphosphate -> Diphosphate + N-(5-Phospho-D-ribosyl)anthranilate in the cytosol. anthranilate phosphoribosyltransferase (EC 2.4.2.18), encoded by 760852.3.1725_5.peg.
- N-(5-Phospho-D-ribosyl)anthranilate <-> 1-(2-Carboxyphenylamino)-1-deoxy-D-ribulose 5-phosphate in the cytosol. phosphoribosylanthranilate isomerase (EC 5.3.1.24), encoded by 760852.3.1723_6.peg.
- 1-(2-Carboxyphenylamino)-1-deoxy-D-ribulose 5-phosphate + H+ -> C-(3-Indolyl)-glycerol 3-phosphate + CO2 + H2O in the cytosol. indole-3-glycerol-phosphate synthase (EC 4.1.1.48), encoded by 760852.3.1724_9.peg.
- C-(3-Indolyl)-glycerol 3-phosphate + L-serine -> Glyceraldehyde 3-phosphate + H2O + L-tryptophan in the cytosol. tryptophan synthase (indoleglycerol phosphate) (EC 4.2.1.20), encoded by 760852.3.1721_10.peg or 760852.3.1722_11.peg.
- C-(3-Indolyl)-glycerol 3-phosphate <-> Glyceraldehyde 3-phosphate + Indole in the cytosol. (1S,2R)-1-C-(indol-3-yl)glycerol 3-phosphate (EC 4.2.1.20), encoded by CN64_RS11450 and CN64_RS11445.
- Indole + L-serine -> H2O + L-tryptophan in the cytosol. tryptophan synthase (indole) (EC 4.2.1.122, 4.2.1.20), encoded by CN64_RS11450 and CN64_RS11445.
- chorismate + Ammonium -> anthranilate + H2O + H+ + Pyruvate in the cytosol. anthranilate synthase 2 (EC 4.1.3.27), encoded by CN64_RS11470 and CN64_RS11475.

Subsystem: Tryptophan metabolism